Cardiolipin Biosynthesis CL(14:0/15:0/15:0/18:0) (SMP0096421, PW097444)

Organism: Drosophila melanogaster
Category: Metabolic

Summary:
Cardiolipin (CL) is an important component of the inner mitochondrial membrane where it constitutes about 20% of the total lipid composition. It is essential for the optimal function of numerous enzymes that are involved in mitochondrial energy metabolism (Wikipedia). Cardiolipin biosynthesis occurs mainly in the mitochondria, but there also exists an alternative synthesis route for CDP-diacylglycerol that takes place in the endoplasmic reticulum. This second route may supplement this pathway. All membrane-localized enzymes are coloured dark green in the image. First, dihydroxyacetone phosphate (or glycerone phosphate) from glycolysis is used by the cytosolic enzyme glycerol-3-phosphate dehydrogenase [NAD(+)] to synthesize sn-glycerol 3-phosphate. Second, the mitochondrial outer membrane enzyme glycerol-3-phosphate acyltransferase esterifies an acyl-group to the sn-1 position of sn-glycerol 3-phosphate to form 1-acyl-sn-glycerol 3-phosphate (lysophosphatidic acid or LPA). Third, the enzyme 1-acyl-sn-glycerol-3-phosphate acyltransferase converts LPA into phosphatidic acid (PA or 1,2-diacyl-sn-glycerol 3-phosphate) by esterifying an acyl-group to the sn-2 position of the glycerol backbone. PA is then transferred to the inner mitochondrial membrane to continue cardiolipin synthesis. Fourth, magnesium-dependent phosphatidate cytidylyltransferase catalyzes the conversion of PA into CDP-diacylglycerol. Fifth, CDP-diacylglycerol--glycerol-3-phosphate 3-phosphatidyltransferase synthesizes phosphatidylglycerophosphate (PGP). Sixth, phosphatidylglycerophosphatase and protein-tyrosine phosphatase dephosphorylates PGP to form phosphatidylglycerol (PG). Last, cardiolipin synthase catalyzes the synthesis of cardiolipin by transferring a phosphatidyl group from a second CDP-diacylglycerol to PG. It requires a divalent metal cation cofactor.

Reactions and transport:
1. NADH + Dihydroxyacetone phosphate + Hydrogen Ion => NAD + Glycerol 3-phosphate; enzyme: Glycerol-3-phosphate dehydrogenase [NAD(+)], cytoplasmic (Gpdh)
2. Tetradecanoyl-CoA + Glycerol 3-phosphate => Coenzyme A + LPA(14:0/0:0); enzyme: BcDNA.GH07066 (mino)
3. Pentadecanoyl-CoA + LPA(14:0/0:0) => Coenzyme A + PA(14:0/15:0); enzyme: 1-acyl-sn-glycerol-3-phosphate acyltransferase (Agpat1)
4. Transport: PA(14:0/15:0) [Mitochondrial Outer Membrane] => PA(14:0/15:0) [Mitochondrial Inner Membrane]
5. Cytidine triphosphate + PA(14:0/15:0) => CDP-DG(14:0/15:0) + Pyrophosphate; enzyme: Phosphatidate cytidylyltransferase (CdsA-RA); EC 2.7.7.41
6. CDP-DG(14:0/15:0) + Glycerol 3-phosphate => Cytidine monophosphate + PGP(14:0/15:0); enzyme: CDP-diacylglycerol--glycerol-3-phosphate 3-phosphatidyltransferase (PL D); EC 2.7.8.5
7. Water + PGP(14:0/15:0) => PG(14:0/15:0) + Phosphate; enzyme: Phosphatidylglycerophosphatase and protein-tyrosine phosphatase 1 (PTPMT1)
8. PG(14:0/15:0) + CDP-DG(15:0/18:0) => Cytidine monophosphate + CL(14:0/15:0/15:0/18:0); enzyme: Probable cardiolipin synthase (CMP-forming) (CLS)

Linked pathways:
Glycolysis via Dihydroxyacetone phosphate

Proteins:
Phosphatidate cytidylyltransferase (CdsA-RA, B6IDT4); BcDNA.GH07066 (mino, Q9Y137); 1-acyl-sn-glycerol-3-phosphate acyltransferase (Agpat1, Q9VYJ4); Glycerol-3-phosphate dehydrogenase [NAD(+)], cytoplasmic (Gpdh, Q9VML0); CDP-diacylglycerol--glycerol-3-phosphate 3-phosphatidyltransferase (PL D, Q9VE36); Phosphatidylglycerophosphatase and protein-tyrosine phosphatase 1 (PTPMT1, Q9VCI6); Probable cardiolipin synthase (CMP-forming) (CLS, Q9VBN4)

Metabolites:
CDP-DG(14:0/15:0); CDP-DG(15:0/18:0); CL(14:0/15:0/15:0/18:0); Coenzyme A; Cytidine monophosphate; Cytidine triphosphate; Dihydroxyacetone phosphate; Glycerol 3-phosphate; Hydrogen Ion; LPA(14:0/0:0); NAD; NADH; PA(14:0/15:0); PG(14:0/15:0); PGP(14:0/15:0); Pentadecanoyl-CoA; Phosphate; Pyrophosphate; Tetradecanoyl-CoA; Water